dolabralexins biosynthesis in an organism or community that the file does not name
Subsystem of Prokaryote_Universal (emmamglass/reconstructor), a genome-scale metabolic model of an organism or community that the file does not name. It holds 4 reactions.
The model file names no subsystems; reactions are grouped by the subsystem or pathway that their identifiers have in BiGG, VMH, KEGG or MetaCyc, so a group may be only a fragment of its pathway.

reaction | equation | compartment | EC | gene rule | PMID
rxn48308_c | Copalyl diphosphate => PPi + H+ + (4aS,4bR,7S,8aR,10aS)-4b,7,10a-trimethyl-1-methylene-7-vinyltetradecahydrophenanthrene | cytosol | 4.2.3.fr | - | -
rxn46050_c | O2 + Red-NADPH-Hemoprotein-Reductases + (4aS,4bR,7S,8aR,10aS)-4b,7,10a-trimethyl-1-methylene-7-vinyltetradecahydrophenanthrene <=> H2O + H+ + Flavin + (2Xi)-2-[(2S,4aR,4bS,8aS,10aR)-2,4a,8a-trimethyl-8-methylenetetradecahydrophenanthren-2-yl]oxirane | cytosol | - | - | -
rxn43681_c | O2 + Red-NADPH-Hemoprotein-Reductases + (2Xi)-2-[(2S,4aR,4bS,8aS,10aR)-2,4a,8a-trimethyl-8-methylenetetradecahydrophenanthren-2-yl]oxirane <=> H2O + H+ + Flavin + (2S,4aS,4bR,7S,8aR,10aS)-4b,7,10a-trimethyl-1-methylidene-7-[(2Xi)-oxiran-2-yl]tetradecahydrophenanthren-2-ol | cytosol | 1.14.14.cd | - | -
rxn43932_c | H2O + (2S,4aS,4bR,7S,8aR,10aS)-4b,7,10a-trimethyl-1-methylidene-7-[(2Xi)-oxiran-2-yl]tetradecahydrophenanthren-2-ol <=> 3beta,15,16-trihydroxydolabrene | cytosol | - | - | -